A KEGG organism pathway
Organism: Synechococcus sp. RCC307 (Prokaryotes > Bacteria > Cyanobacteriota > Synechococcus)
Projected from a reference pathway through KEGG orthologs, so not all of it need apply to this organism.

## Reactions
L-Alanine <=> D-Alanine (R00401, EC 5.1.1.1). Catalysed by alanine racemase: alr (SynRCC307_2147).
D-Alanine => D-Alanyl-D-alanine. ATP + 2 D-Alanine <=> ADP + Orthophosphate + D-Alanyl-D-alanine (R01150, EC 6.3.2.4). Catalysed by D-alanine-D-alanine ligase: ddl (SynRCC307_0603).
D-Glutamine => D-Glutamate. D-Glutamine + H2O <=> D-Glutamate + Ammonia (R01579, EC 3.5.1.2). Catalysed by phosphoribosylformylglycinamidine synthase subunit PurQ / glutaminase: purQ (SynRCC307_1240).
D-Glutamate => UDP-N-acetylmuramoyl-L-alanyl-D-glutamate. ATP + UDP-N-acetylmuramoyl-L-alanine + D-Glutamate <=> ADP + Orthophosphate + UDP-N-acetylmuramoyl-L-alanyl-D-glutamate (R02783, EC 6.3.2.9). Catalysed by UDP-N-acetylmuramoylalanine--D-glutamate ligase: murD (SynRCC307_1847).
D-Glutamate => N-Acetyl-D-glutamate. D-Glutamate + Acetyl-CoA <=> N-Acetyl-D-glutamate + CoA (R13096, EC 2.3.1.-). Catalysed by D-glutamate N-acetyltransferase: SynRCC307_0606.
N-Acetyl-D-glutamate <=> N-Acetyl-L-glutamate (R13097, EC 5.1.1.25). Catalysed by L-Ala-D/L-Glu epimerase / N-acetyl-D-glutamate racemase: SynRCC307_0605.
L-Glutamate <=> D-Glutamate (R00260, EC 5.1.1.3). Catalysed by glutamate racemase: murI (SynRCC307_1158).
LL-2,6-Diaminoheptanedioate <=> meso-2,6-Diaminoheptanedioate (R02735, EC 5.1.1.7). Catalysed by diaminopimelate epimerase: dapF (SynRCC307_1190).
meso-2,6-Diaminoheptanedioate => L-Lysine. meso-2,6-Diaminoheptanedioate <=> L-Lysine + CO2 (R00451, EC 4.1.1.20). Catalysed by diaminopimelate decarboxylase: lysA (SynRCC307_0790).

This pathway is D-Amino acid metabolism - Synechococcus sp. RCC307.
KEGG pathway syr00470
Class: Metabolism > Metabolism of other amino acids
